Phospholipid Biosynthesis CL(14:0/18:1(9Z)/14:0/14:0) (SMP0655188)

Organism: Prevotella pallens ATCC 700821
Category: Metabolite Pathway / Metabolic
Propagated by homology from SMP0001060

Description
Phospholipids are membrane components in E. coli. The major phospholipids of E. coli are phosphatidylethanolamine, phosphatidylglycerol, and cardiolipin. All phospholipids contain sn-glycerol-3-phosphate esterified with fatty acids at the sn-1 and sn-2 positions. The reaction starts from a glycerone phosphate (dihydroxyacetone phosphate) produced in glycolysis. The glycerone phosphate is transformed into an sn-glycerol 3-phosphate (glycerol 3 phosphate) by NADPH-driven glycerol-3-phosphate dehydrogenase. sn-Glycerol 3-phosphate is transformed to a 1-acyl-sn-glycerol 3-phosphate (lysophosphatidic acid). This can be achieved by an sn-glycerol-3-phosphate acyltransferase that interacts either with a long-chain acyl-CoA or with an acyl-[acp]. The 1-acyl-sn-glycerol 3-phosphate is transformed into a 1,2-diacyl-sn-glycerol 3-phosphate (phosphatidic acid) through a 1-acylglycerol-3-phosphate O-acyltransferase. This compound is then converted into a CPD-diacylglycerol through a CTP phosphatidate cytididyltransferase. CPD-diacylglycerol can be transformed either into an L-1-phosphatidylserine or an L-1-phosphatidylglycerol-phosphate through a phosphatidylserine synthase or a phosphatidylglycerophosphate synthase, respectively. The L-1-phosphatidylserine transforms into L-1-phosphatidylethanolamine through a phosphatidylserine decarboxylase. On the other hand, L-1-phosphatidylglycerol-phosphate gets transformed into an L-1-phosphatidyl-glycerol through a phosphatidylglycerophosphatase. These 2 products combine to produce a cardiolipin and an ethanolamine. The L-1 phosphatidyl-glycerol can also interact with cardiolipin synthase resulting in a glycerol and a cardiolipin.